The Consensus Genome-Scale Metabolic Model of Yeast (hongzhonglu/digital_cell_course): Sphingoglycolipid metabolism
Organism: Saccharomyces cerevisiae S288C
80 reactions and 1 gene.

1. inositolphosphotransferase (PI (1-16:0, 2-16:1) MIPC-A (C24)), EC 2.-.-.-
   mannosylinositol phosphorylceramide A (C24) [Golgi] + 1-phosphatidyl-1D-myo-inositol (1-16:0, 2-16:1) [Golgi membrane] -> inositol phosphomannosylinositol phosphoceramide A (C24) [Golgi] + diglyceride (1-16:0, 2-16:1) [Golgi membrane]
   Genes: IPT1 [YDR072C]
   Evidence: PMID 18296751, 9368028

2. inositolphosphotransferase (PI (1-16:1, 2-16:1) MIPC-A (C24)), EC 2.-.-.-
   mannosylinositol phosphorylceramide A (C24) [Golgi] + 1-phosphatidyl-1D-myo-inositol (1-16:1, 2-16:1) [Golgi membrane] -> inositol phosphomannosylinositol phosphoceramide A (C24) [Golgi] + diglyceride (1-16:1, 2-16:1) [Golgi membrane]
   Genes: IPT1 [YDR072C]
   Evidence: PMID 18296751, 9368028

3. inositolphosphotransferase (PI (1-18:0, 2-16:1) MIPC-A (C24)), EC 2.-.-.-
   mannosylinositol phosphorylceramide A (C24) [Golgi] + 1-phosphatidyl-1D-myo-inositol (1-18:0, 2-16:1) [Golgi membrane] -> inositol phosphomannosylinositol phosphoceramide A (C24) [Golgi] + diglyceride (1-18:0, 2-16:1) [Golgi membrane]
   Genes: IPT1 [YDR072C]
   Evidence: PMID 18296751, 9368028

4. inositolphosphotransferase (PI (1-18:1, 2-16:1) MIPC-A (C24)), EC 2.-.-.-
   mannosylinositol phosphorylceramide A (C24) [Golgi] + 1-phosphatidyl-1D-myo-inositol (1-18:1, 2-16:1) [Golgi membrane] -> inositol phosphomannosylinositol phosphoceramide A (C24) [Golgi] + diglyceride (1-18:1, 2-16:1) [Golgi membrane]
   Genes: IPT1 [YDR072C]
   Evidence: PMID 18296751, 9368028

5. inositolphosphotransferase (PI (1-16:0, 2-18:1) MIPC-A (C24)), EC 2.-.-.-
   mannosylinositol phosphorylceramide A (C24) [Golgi] + 1-phosphatidyl-1D-myo-inositol (1-16:0, 2-18:1) [Golgi membrane] -> inositol phosphomannosylinositol phosphoceramide A (C24) [Golgi] + diglyceride (1-16:0, 2-18:1) [Golgi membrane]
   Genes: IPT1 [YDR072C]
   Evidence: PMID 18296751, 9368028

6. inositolphosphotransferase (PI (1-16:1, 2-18:1) MIPC-A (C24)), EC 2.-.-.-
   mannosylinositol phosphorylceramide A (C24) [Golgi] + 1-phosphatidyl-1D-myo-inositol (1-16:1, 2-18:1) [Golgi membrane] -> inositol phosphomannosylinositol phosphoceramide A (C24) [Golgi] + diglyceride (1-16:1, 2-18:1) [Golgi membrane]
   Genes: IPT1 [YDR072C]
   Evidence: PMID 18296751, 9368028

7. inositolphosphotransferase (PI (1-18:0, 2-18:1) MIPC-A (C24)), EC 2.-.-.-
   mannosylinositol phosphorylceramide A (C24) [Golgi] + 1-phosphatidyl-1D-myo-inositol (1-18:0, 2-18:1) [Golgi membrane] -> inositol phosphomannosylinositol phosphoceramide A (C24) [Golgi] + diglyceride (1-18:0, 2-18:1) [Golgi membrane]
   Genes: IPT1 [YDR072C]
   Evidence: PMID 18296751, 9368028

8. inositolphosphotransferase (PI (1-18:1, 2-18:1) MIPC-A (C24)), EC 2.-.-.-
   mannosylinositol phosphorylceramide A (C24) [Golgi] + 1-phosphatidyl-1D-myo-inositol (1-18:1, 2-18:1) [Golgi membrane] -> inositol phosphomannosylinositol phosphoceramide A (C24) [Golgi] + diglyceride (1-18:1, 2-18:1) [Golgi membrane]
   Genes: IPT1 [YDR072C]
   Evidence: PMID 18296751, 9368028

9. inositolphosphotransferase (PI (1-16:0, 2-16:1) MIPC-A (C26)), EC 2.-.-.-
   mannosylinositol phosphorylceramide A (C26) [Golgi] + 1-phosphatidyl-1D-myo-inositol (1-16:0, 2-16:1) [Golgi membrane] -> inositol phosphomannosylinositol phosphoceramide A (C26) [Golgi] + diglyceride (1-16:0, 2-16:1) [Golgi membrane]
   Genes: IPT1 [YDR072C]
   Evidence: PMID 18296751, 9368028

10. inositolphosphotransferase (PI (1-16:1, 2-16:1) MIPC-A (C26)), EC 2.-.-.-
   mannosylinositol phosphorylceramide A (C26) [Golgi] + 1-phosphatidyl-1D-myo-inositol (1-16:1, 2-16:1) [Golgi membrane] -> inositol phosphomannosylinositol phosphoceramide A (C26) [Golgi] + diglyceride (1-16:1, 2-16:1) [Golgi membrane]
   Genes: IPT1 [YDR072C]
   Evidence: PMID 18296751, 9368028

11. inositolphosphotransferase (PI (1-18:0, 2-16:1) MIPC-A (C26)), EC 2.-.-.-
   mannosylinositol phosphorylceramide A (C26) [Golgi] + 1-phosphatidyl-1D-myo-inositol (1-18:0, 2-16:1) [Golgi membrane] -> inositol phosphomannosylinositol phosphoceramide A (C26) [Golgi] + diglyceride (1-18:0, 2-16:1) [Golgi membrane]
   Genes: IPT1 [YDR072C]
   Evidence: PMID 18296751, 9368028

12. inositolphosphotransferase (PI (1-18:1, 2-16:1) MIPC-A (C26)), EC 2.-.-.-
   mannosylinositol phosphorylceramide A (C26) [Golgi] + 1-phosphatidyl-1D-myo-inositol (1-18:1, 2-16:1) [Golgi membrane] -> inositol phosphomannosylinositol phosphoceramide A (C26) [Golgi] + diglyceride (1-18:1, 2-16:1) [Golgi membrane]
   Genes: IPT1 [YDR072C]
   Evidence: PMID 18296751, 9368028

13. inositolphosphotransferase (PI (1-16:0, 2-18:1) MIPC-A (C26)), EC 2.-.-.-
   mannosylinositol phosphorylceramide A (C26) [Golgi] + 1-phosphatidyl-1D-myo-inositol (1-16:0, 2-18:1) [Golgi membrane] -> inositol phosphomannosylinositol phosphoceramide A (C26) [Golgi] + diglyceride (1-16:0, 2-18:1) [Golgi membrane]
   Genes: IPT1 [YDR072C]
   Evidence: PMID 18296751, 9368028

14. inositolphosphotransferase (PI (1-16:1, 2-18:1) MIPC-A (C26)), EC 2.-.-.-
   mannosylinositol phosphorylceramide A (C26) [Golgi] + 1-phosphatidyl-1D-myo-inositol (1-16:1, 2-18:1) [Golgi membrane] -> inositol phosphomannosylinositol phosphoceramide A (C26) [Golgi] + diglyceride (1-16:1, 2-18:1) [Golgi membrane]
   Genes: IPT1 [YDR072C]
   Evidence: PMID 18296751, 9368028

15. inositolphosphotransferase (PI (1-18:0, 2-18:1) MIPC-A (C26)), EC 2.-.-.-
   mannosylinositol phosphorylceramide A (C26) [Golgi] + 1-phosphatidyl-1D-myo-inositol (1-18:0, 2-18:1) [Golgi membrane] -> inositol phosphomannosylinositol phosphoceramide A (C26) [Golgi] + diglyceride (1-18:0, 2-18:1) [Golgi membrane]
   Genes: IPT1 [YDR072C]
   Evidence: PMID 18296751, 9368028

16. inositolphosphotransferase (PI (1-18:1, 2-18:1) MIPC-A (C26)), EC 2.-.-.-
   mannosylinositol phosphorylceramide A (C26) [Golgi] + 1-phosphatidyl-1D-myo-inositol (1-18:1, 2-18:1) [Golgi membrane] -> inositol phosphomannosylinositol phosphoceramide A (C26) [Golgi] + diglyceride (1-18:1, 2-18:1) [Golgi membrane]
   Genes: IPT1 [YDR072C]
   Evidence: PMID 18296751, 9368028

17. inositolphosphotransferase (PI (1-16:0, 2-16:1) MIPC-B' (C24)), EC 2.-.-.-
   mannosylinositol phosphorylceramide B' (C24) [Golgi] + 1-phosphatidyl-1D-myo-inositol (1-16:0, 2-16:1) [Golgi membrane] -> inositol phosphomannosylinositol phosphoceramide B' (C24) [Golgi] + diglyceride (1-16:0, 2-16:1) [Golgi membrane]
   Genes: IPT1 [YDR072C]
   Evidence: PMID 18296751, 9368028

18. inositolphosphotransferase (PI (1-16:1, 2-16:1) MIPC-B' (C24)), EC 2.-.-.-
   mannosylinositol phosphorylceramide B' (C24) [Golgi] + 1-phosphatidyl-1D-myo-inositol (1-16:1, 2-16:1) [Golgi membrane] -> inositol phosphomannosylinositol phosphoceramide B' (C24) [Golgi] + diglyceride (1-16:1, 2-16:1) [Golgi membrane]
   Genes: IPT1 [YDR072C]
   Evidence: PMID 18296751, 9368028

19. inositolphosphotransferase (PI (1-18:0, 2-16:1) MIPC-B' (C24)), EC 2.-.-.-
   mannosylinositol phosphorylceramide B' (C24) [Golgi] + 1-phosphatidyl-1D-myo-inositol (1-18:0, 2-16:1) [Golgi membrane] -> inositol phosphomannosylinositol phosphoceramide B' (C24) [Golgi] + diglyceride (1-18:0, 2-16:1) [Golgi membrane]
   Genes: IPT1 [YDR072C]
   Evidence: PMID 18296751, 9368028

20. inositolphosphotransferase (PI (1-18:1, 2-16:1) MIPC-B' (C24)), EC 2.-.-.-
   mannosylinositol phosphorylceramide B' (C24) [Golgi] + 1-phosphatidyl-1D-myo-inositol (1-18:1, 2-16:1) [Golgi membrane] -> inositol phosphomannosylinositol phosphoceramide B' (C24) [Golgi] + diglyceride (1-18:1, 2-16:1) [Golgi membrane]
   Genes: IPT1 [YDR072C]
   Evidence: PMID 18296751, 9368028

21. inositolphosphotransferase (PI (1-16:0, 2-18:1) MIPC-B' (C24)), EC 2.-.-.-
   mannosylinositol phosphorylceramide B' (C24) [Golgi] + 1-phosphatidyl-1D-myo-inositol (1-16:0, 2-18:1) [Golgi membrane] -> inositol phosphomannosylinositol phosphoceramide B' (C24) [Golgi] + diglyceride (1-16:0, 2-18:1) [Golgi membrane]
   Genes: IPT1 [YDR072C]
   Evidence: PMID 18296751, 9368028

22. inositolphosphotransferase (PI (1-16:1, 2-18:1) MIPC-B' (C24)), EC 2.-.-.-
   mannosylinositol phosphorylceramide B' (C24) [Golgi] + 1-phosphatidyl-1D-myo-inositol (1-16:1, 2-18:1) [Golgi membrane] -> inositol phosphomannosylinositol phosphoceramide B' (C24) [Golgi] + diglyceride (1-16:1, 2-18:1) [Golgi membrane]
   Genes: IPT1 [YDR072C]
   Evidence: PMID 18296751, 9368028

23. inositolphosphotransferase (PI (1-18:0, 2-18:1) MIPC-B' (C24)), EC 2.-.-.-
   mannosylinositol phosphorylceramide B' (C24) [Golgi] + 1-phosphatidyl-1D-myo-inositol (1-18:0, 2-18:1) [Golgi membrane] -> inositol phosphomannosylinositol phosphoceramide B' (C24) [Golgi] + diglyceride (1-18:0, 2-18:1) [Golgi membrane]
   Genes: IPT1 [YDR072C]
   Evidence: PMID 18296751, 9368028

24. inositolphosphotransferase (PI (1-18:1, 2-18:1) MIPC-B' (C24)), EC 2.-.-.-
   mannosylinositol phosphorylceramide B' (C24) [Golgi] + 1-phosphatidyl-1D-myo-inositol (1-18:1, 2-18:1) [Golgi membrane] -> inositol phosphomannosylinositol phosphoceramide B' (C24) [Golgi] + diglyceride (1-18:1, 2-18:1) [Golgi membrane]
   Genes: IPT1 [YDR072C]
   Evidence: PMID 18296751, 9368028

25. inositolphosphotransferase (PI (1-16:0, 2-16:1) MIPC-B' (C26)), EC 2.-.-.-
   mannosylinositol phosphorylceramide B' (C26) [Golgi] + 1-phosphatidyl-1D-myo-inositol (1-16:0, 2-16:1) [Golgi membrane] -> inositol phosphomannosylinositol phosphoceramide B' (C26) [Golgi] + diglyceride (1-16:0, 2-16:1) [Golgi membrane]
   Genes: IPT1 [YDR072C]
   Evidence: PMID 18296751, 9368028

26. inositolphosphotransferase (PI (1-16:1, 2-16:1) MIPC-B' (C26)), EC 2.-.-.-
   mannosylinositol phosphorylceramide B' (C26) [Golgi] + 1-phosphatidyl-1D-myo-inositol (1-16:1, 2-16:1) [Golgi membrane] -> inositol phosphomannosylinositol phosphoceramide B' (C26) [Golgi] + diglyceride (1-16:1, 2-16:1) [Golgi membrane]
   Genes: IPT1 [YDR072C]
   Evidence: PMID 18296751, 9368028

27. inositolphosphotransferase (PI (1-18:0, 2-16:1) MIPC-B' (C26)), EC 2.-.-.-
   mannosylinositol phosphorylceramide B' (C26) [Golgi] + 1-phosphatidyl-1D-myo-inositol (1-18:0, 2-16:1) [Golgi membrane] -> inositol phosphomannosylinositol phosphoceramide B' (C26) [Golgi] + diglyceride (1-18:0, 2-16:1) [Golgi membrane]
   Genes: IPT1 [YDR072C]
   Evidence: PMID 18296751, 9368028

28. inositolphosphotransferase (PI (1-18:1, 2-16:1) MIPC-B' (C26)), EC 2.-.-.-
   mannosylinositol phosphorylceramide B' (C26) [Golgi] + 1-phosphatidyl-1D-myo-inositol (1-18:1, 2-16:1) [Golgi membrane] -> inositol phosphomannosylinositol phosphoceramide B' (C26) [Golgi] + diglyceride (1-18:1, 2-16:1) [Golgi membrane]
   Genes: IPT1 [YDR072C]
   Evidence: PMID 18296751, 9368028

29. inositolphosphotransferase (PI (1-16:0, 2-18:1) MIPC-B' (C26)), EC 2.-.-.-
   mannosylinositol phosphorylceramide B' (C26) [Golgi] + 1-phosphatidyl-1D-myo-inositol (1-16:0, 2-18:1) [Golgi membrane] -> inositol phosphomannosylinositol phosphoceramide B' (C26) [Golgi] + diglyceride (1-16:0, 2-18:1) [Golgi membrane]
   Genes: IPT1 [YDR072C]
   Evidence: PMID 18296751, 9368028

30. inositolphosphotransferase (PI (1-16:1, 2-18:1) MIPC-B' (C26)), EC 2.-.-.-
   mannosylinositol phosphorylceramide B' (C26) [Golgi] + 1-phosphatidyl-1D-myo-inositol (1-16:1, 2-18:1) [Golgi membrane] -> inositol phosphomannosylinositol phosphoceramide B' (C26) [Golgi] + diglyceride (1-16:1, 2-18:1) [Golgi membrane]
   Genes: IPT1 [YDR072C]
   Evidence: PMID 18296751, 9368028

31. inositolphosphotransferase (PI (1-18:0, 2-18:1) MIPC-B' (C26)), EC 2.-.-.-
   mannosylinositol phosphorylceramide B' (C26) [Golgi] + 1-phosphatidyl-1D-myo-inositol (1-18:0, 2-18:1) [Golgi membrane] -> inositol phosphomannosylinositol phosphoceramide B' (C26) [Golgi] + diglyceride (1-18:0, 2-18:1) [Golgi membrane]
   Genes: IPT1 [YDR072C]
   Evidence: PMID 18296751, 9368028

32. inositolphosphotransferase (PI (1-18:1, 2-18:1) MIPC-B' (C26)), EC 2.-.-.-
   mannosylinositol phosphorylceramide B' (C26) [Golgi] + 1-phosphatidyl-1D-myo-inositol (1-18:1, 2-18:1) [Golgi membrane] -> inositol phosphomannosylinositol phosphoceramide B' (C26) [Golgi] + diglyceride (1-18:1, 2-18:1) [Golgi membrane]
   Genes: IPT1 [YDR072C]
   Evidence: PMID 18296751, 9368028

33. inositolphosphotransferase (PI (1-16:0, 2-16:1) MIPC-B (C24)), EC 2.-.-.-
   mannosylinositol phosphorylceramide B (C24) [Golgi] + 1-phosphatidyl-1D-myo-inositol (1-16:0, 2-16:1) [Golgi membrane] -> inositol phosphomannosylinositol phosphoceramide B (C24) [Golgi] + diglyceride (1-16:0, 2-16:1) [Golgi membrane]
   Genes: IPT1 [YDR072C]
   Evidence: PMID 18296751, 9368028

34. inositolphosphotransferase (PI (1-16:1, 2-16:1) MIPC-B (C24)), EC 2.-.-.-
   mannosylinositol phosphorylceramide B (C24) [Golgi] + 1-phosphatidyl-1D-myo-inositol (1-16:1, 2-16:1) [Golgi membrane] -> inositol phosphomannosylinositol phosphoceramide B (C24) [Golgi] + diglyceride (1-16:1, 2-16:1) [Golgi membrane]
   Genes: IPT1 [YDR072C]
   Evidence: PMID 18296751, 9368028

35. inositolphosphotransferase (PI (1-18:0, 2-16:1) MIPC-B (C24)), EC 2.-.-.-
   mannosylinositol phosphorylceramide B (C24) [Golgi] + 1-phosphatidyl-1D-myo-inositol (1-18:0, 2-16:1) [Golgi membrane] -> inositol phosphomannosylinositol phosphoceramide B (C24) [Golgi] + diglyceride (1-18:0, 2-16:1) [Golgi membrane]
   Genes: IPT1 [YDR072C]
   Evidence: PMID 18296751, 9368028

36. inositolphosphotransferase (PI (1-18:1, 2-16:1) MIPC-B (C24)), EC 2.-.-.-
   mannosylinositol phosphorylceramide B (C24) [Golgi] + 1-phosphatidyl-1D-myo-inositol (1-18:1, 2-16:1) [Golgi membrane] -> inositol phosphomannosylinositol phosphoceramide B (C24) [Golgi] + diglyceride (1-18:1, 2-16:1) [Golgi membrane]
   Genes: IPT1 [YDR072C]
   Evidence: PMID 18296751, 9368028

37. inositolphosphotransferase (PI (1-16:0, 2-18:1) MIPC-B (C24)), EC 2.-.-.-
   mannosylinositol phosphorylceramide B (C24) [Golgi] + 1-phosphatidyl-1D-myo-inositol (1-16:0, 2-18:1) [Golgi membrane] -> inositol phosphomannosylinositol phosphoceramide B (C24) [Golgi] + diglyceride (1-16:0, 2-18:1) [Golgi membrane]
   Genes: IPT1 [YDR072C]
   Evidence: PMID 18296751, 9368028

38. inositolphosphotransferase (PI (1-16:1, 2-18:1) MIPC-B (C24)), EC 2.-.-.-
   mannosylinositol phosphorylceramide B (C24) [Golgi] + 1-phosphatidyl-1D-myo-inositol (1-16:1, 2-18:1) [Golgi membrane] -> inositol phosphomannosylinositol phosphoceramide B (C24) [Golgi] + diglyceride (1-16:1, 2-18:1) [Golgi membrane]
   Genes: IPT1 [YDR072C]
   Evidence: PMID 18296751, 9368028

39. inositolphosphotransferase (PI (1-18:0, 2-18:1) MIPC-B (C24)), EC 2.-.-.-
   mannosylinositol phosphorylceramide B (C24) [Golgi] + 1-phosphatidyl-1D-myo-inositol (1-18:0, 2-18:1) [Golgi membrane] -> inositol phosphomannosylinositol phosphoceramide B (C24) [Golgi] + diglyceride (1-18:0, 2-18:1) [Golgi membrane]
   Genes: IPT1 [YDR072C]
   Evidence: PMID 18296751, 9368028

40. inositolphosphotransferase (PI (1-18:1, 2-18:1) MIPC-B (C24)), EC 2.-.-.-
   mannosylinositol phosphorylceramide B (C24) [Golgi] + 1-phosphatidyl-1D-myo-inositol (1-18:1, 2-18:1) [Golgi membrane] -> inositol phosphomannosylinositol phosphoceramide B (C24) [Golgi] + diglyceride (1-18:1, 2-18:1) [Golgi membrane]
   Genes: IPT1 [YDR072C]
   Evidence: PMID 18296751, 9368028

41. inositolphosphotransferase (PI (1-16:0, 2-16:1) MIPC-B (C26)), EC 2.-.-.-
   mannosylinositol phosphorylceramide B (C26) [Golgi] + 1-phosphatidyl-1D-myo-inositol (1-16:0, 2-16:1) [Golgi membrane] -> inositol phosphomannosylinositol phosphoceramide B (C26) [Golgi] + diglyceride (1-16:0, 2-16:1) [Golgi membrane]
   Genes: IPT1 [YDR072C]
   Evidence: PMID 18296751, 9368028

42. inositolphosphotransferase (PI (1-16:1, 2-16:1) MIPC-B (C26)), EC 2.-.-.-
   mannosylinositol phosphorylceramide B (C26) [Golgi] + 1-phosphatidyl-1D-myo-inositol (1-16:1, 2-16:1) [Golgi membrane] -> inositol phosphomannosylinositol phosphoceramide B (C26) [Golgi] + diglyceride (1-16:1, 2-16:1) [Golgi membrane]
   Genes: IPT1 [YDR072C]
   Evidence: PMID 18296751, 9368028

43. inositolphosphotransferase (PI (1-18:0, 2-16:1) MIPC-B (C26)), EC 2.-.-.-
   mannosylinositol phosphorylceramide B (C26) [Golgi] + 1-phosphatidyl-1D-myo-inositol (1-18:0, 2-16:1) [Golgi membrane] -> inositol phosphomannosylinositol phosphoceramide B (C26) [Golgi] + diglyceride (1-18:0, 2-16:1) [Golgi membrane]
   Genes: IPT1 [YDR072C]
   Evidence: PMID 18296751, 9368028

44. inositolphosphotransferase (PI (1-18:1, 2-16:1) MIPC-B (C26)), EC 2.-.-.-
   mannosylinositol phosphorylceramide B (C26) [Golgi] + 1-phosphatidyl-1D-myo-inositol (1-18:1, 2-16:1) [Golgi membrane] -> inositol phosphomannosylinositol phosphoceramide B (C26) [Golgi] + diglyceride (1-18:1, 2-16:1) [Golgi membrane]
   Genes: IPT1 [YDR072C]
   Evidence: PMID 18296751, 9368028

45. inositolphosphotransferase (PI (1-16:0, 2-18:1) MIPC-B (C26)), EC 2.-.-.-
   mannosylinositol phosphorylceramide B (C26) [Golgi] + 1-phosphatidyl-1D-myo-inositol (1-16:0, 2-18:1) [Golgi membrane] -> inositol phosphomannosylinositol phosphoceramide B (C26) [Golgi] + diglyceride (1-16:0, 2-18:1) [Golgi membrane]
   Genes: IPT1 [YDR072C]
   Evidence: PMID 18296751, 9368028

46. inositolphosphotransferase (PI (1-16:1, 2-18:1) MIPC-B (C26)), EC 2.-.-.-
   mannosylinositol phosphorylceramide B (C26) [Golgi] + 1-phosphatidyl-1D-myo-inositol (1-16:1, 2-18:1) [Golgi membrane] -> inositol phosphomannosylinositol phosphoceramide B (C26) [Golgi] + diglyceride (1-16:1, 2-18:1) [Golgi membrane]
   Genes: IPT1 [YDR072C]
   Evidence: PMID 18296751, 9368028

47. inositolphosphotransferase (PI (1-18:0, 2-18:1) MIPC-B (C26)), EC 2.-.-.-
   mannosylinositol phosphorylceramide B (C26) [Golgi] + 1-phosphatidyl-1D-myo-inositol (1-18:0, 2-18:1) [Golgi membrane] -> inositol phosphomannosylinositol phosphoceramide B (C26) [Golgi] + diglyceride (1-18:0, 2-18:1) [Golgi membrane]
   Genes: IPT1 [YDR072C]
   Evidence: PMID 18296751, 9368028

48. inositolphosphotransferase (PI (1-18:1, 2-18:1) MIPC-B (C26)), EC 2.-.-.-
   mannosylinositol phosphorylceramide B (C26) [Golgi] + 1-phosphatidyl-1D-myo-inositol (1-18:1, 2-18:1) [Golgi membrane] -> inositol phosphomannosylinositol phosphoceramide B (C26) [Golgi] + diglyceride (1-18:1, 2-18:1) [Golgi membrane]
   Genes: IPT1 [YDR072C]
   Evidence: PMID 18296751, 9368028

49. inositolphosphotransferase (PI (1-16:0, 2-16:1) MIPC-C (C24)), EC 2.-.-.-
   mannosylinositol phosphorylceramide C (C24) [Golgi] + 1-phosphatidyl-1D-myo-inositol (1-16:0, 2-16:1) [Golgi membrane] -> inositol phosphomannosylinositol phosphoceramide C (C24) [Golgi] + diglyceride (1-16:0, 2-16:1) [Golgi membrane]
   Genes: IPT1 [YDR072C]
   Evidence: PMID 18296751, 9368028

50. inositolphosphotransferase (PI (1-16:1, 2-16:1) MIPC-C (C24)), EC 2.-.-.-
   mannosylinositol phosphorylceramide C (C24) [Golgi] + 1-phosphatidyl-1D-myo-inositol (1-16:1, 2-16:1) [Golgi membrane] -> inositol phosphomannosylinositol phosphoceramide C (C24) [Golgi] + diglyceride (1-16:1, 2-16:1) [Golgi membrane]
   Genes: IPT1 [YDR072C]
   Evidence: PMID 18296751, 9368028

51. inositolphosphotransferase (PI (1-18:0, 2-16:1) MIPC-C (C24)), EC 2.-.-.-
   mannosylinositol phosphorylceramide C (C24) [Golgi] + 1-phosphatidyl-1D-myo-inositol (1-18:0, 2-16:1) [Golgi membrane] -> inositol phosphomannosylinositol phosphoceramide C (C24) [Golgi] + diglyceride (1-18:0, 2-16:1) [Golgi membrane]
   Genes: IPT1 [YDR072C]
   Evidence: PMID 18296751, 9368028

52. inositolphosphotransferase (PI (1-18:1, 2-16:1) MIPC-C (C24)), EC 2.-.-.-
   mannosylinositol phosphorylceramide C (C24) [Golgi] + 1-phosphatidyl-1D-myo-inositol (1-18:1, 2-16:1) [Golgi membrane] -> inositol phosphomannosylinositol phosphoceramide C (C24) [Golgi] + diglyceride (1-18:1, 2-16:1) [Golgi membrane]
   Genes: IPT1 [YDR072C]
   Evidence: PMID 18296751, 9368028

53. inositolphosphotransferase (PI (1-16:0, 2-18:1) MIPC-C (C24)), EC 2.-.-.-
   mannosylinositol phosphorylceramide C (C24) [Golgi] + 1-phosphatidyl-1D-myo-inositol (1-16:0, 2-18:1) [Golgi membrane] -> inositol phosphomannosylinositol phosphoceramide C (C24) [Golgi] + diglyceride (1-16:0, 2-18:1) [Golgi membrane]
   Genes: IPT1 [YDR072C]
   Evidence: PMID 18296751, 9368028

54. inositolphosphotransferase (PI (1-16:1, 2-18:1) MIPC-C (C24)), EC 2.-.-.-
   mannosylinositol phosphorylceramide C (C24) [Golgi] + 1-phosphatidyl-1D-myo-inositol (1-16:1, 2-18:1) [Golgi membrane] -> inositol phosphomannosylinositol phosphoceramide C (C24) [Golgi] + diglyceride (1-16:1, 2-18:1) [Golgi membrane]
   Genes: IPT1 [YDR072C]
   Evidence: PMID 18296751, 9368028

55. inositolphosphotransferase (PI (1-18:0, 2-18:1) MIPC-C (C24)), EC 2.-.-.-
   mannosylinositol phosphorylceramide C (C24) [Golgi] + 1-phosphatidyl-1D-myo-inositol (1-18:0, 2-18:1) [Golgi membrane] -> inositol phosphomannosylinositol phosphoceramide C (C24) [Golgi] + diglyceride (1-18:0, 2-18:1) [Golgi membrane]
   Genes: IPT1 [YDR072C]
   Evidence: PMID 18296751, 9368028

56. inositolphosphotransferase (PI (1-18:1, 2-18:1) MIPC-C (C24)), EC 2.-.-.-
   mannosylinositol phosphorylceramide C (C24) [Golgi] + 1-phosphatidyl-1D-myo-inositol (1-18:1, 2-18:1) [Golgi membrane] -> inositol phosphomannosylinositol phosphoceramide C (C24) [Golgi] + diglyceride (1-18:1, 2-18:1) [Golgi membrane]
   Genes: IPT1 [YDR072C]
   Evidence: PMID 18296751, 9368028

57. inositolphosphotransferase (PI (1-16:0, 2-16:1) MIPC-C (C26)), EC 2.-.-.-
   mannosylinositol phosphorylceramide C (C26) [Golgi] + 1-phosphatidyl-1D-myo-inositol (1-16:0, 2-16:1) [Golgi membrane] -> inositol phosphomannosylinositol phosphoceramide C (C26) [Golgi] + diglyceride (1-16:0, 2-16:1) [Golgi membrane]
   Genes: IPT1 [YDR072C]
   Evidence: PMID 18296751, 9368028

58. inositolphosphotransferase (PI (1-16:1, 2-16:1) MIPC-C (C26)), EC 2.-.-.-
   mannosylinositol phosphorylceramide C (C26) [Golgi] + 1-phosphatidyl-1D-myo-inositol (1-16:1, 2-16:1) [Golgi membrane] -> inositol phosphomannosylinositol phosphoceramide C (C26) [Golgi] + diglyceride (1-16:1, 2-16:1) [Golgi membrane]
   Genes: IPT1 [YDR072C]
   Evidence: PMID 18296751, 9368028

59. inositolphosphotransferase (PI (1-18:0, 2-16:1) MIPC-C (C26)), EC 2.-.-.-
   mannosylinositol phosphorylceramide C (C26) [Golgi] + 1-phosphatidyl-1D-myo-inositol (1-18:0, 2-16:1) [Golgi membrane] -> inositol phosphomannosylinositol phosphoceramide C (C26) [Golgi] + diglyceride (1-18:0, 2-16:1) [Golgi membrane]
   Genes: IPT1 [YDR072C]
   Evidence: PMID 18296751, 9368028

60. inositolphosphotransferase (PI (1-18:1, 2-16:1) MIPC-C (C26)), EC 2.-.-.-
   mannosylinositol phosphorylceramide C (C26) [Golgi] + 1-phosphatidyl-1D-myo-inositol (1-18:1, 2-16:1) [Golgi membrane] -> inositol phosphomannosylinositol phosphoceramide C (C26) [Golgi] + diglyceride (1-18:1, 2-16:1) [Golgi membrane]
   Genes: IPT1 [YDR072C]
   Evidence: PMID 18296751, 9368028

61. inositolphosphotransferase (PI (1-16:0, 2-18:1) MIPC-C (C26)), EC 2.-.-.-
   mannosylinositol phosphorylceramide C (C26) [Golgi] + 1-phosphatidyl-1D-myo-inositol (1-16:0, 2-18:1) [Golgi membrane] -> inositol phosphomannosylinositol phosphoceramide C (C26) [Golgi] + diglyceride (1-16:0, 2-18:1) [Golgi membrane]
   Genes: IPT1 [YDR072C]
   Evidence: PMID 18296751, 9368028

62. inositolphosphotransferase (PI (1-16:1, 2-18:1) MIPC-C (C26)), EC 2.-.-.-
   mannosylinositol phosphorylceramide C (C26) [Golgi] + 1-phosphatidyl-1D-myo-inositol (1-16:1, 2-18:1) [Golgi membrane] -> inositol phosphomannosylinositol phosphoceramide C (C26) [Golgi] + diglyceride (1-16:1, 2-18:1) [Golgi membrane]
   Genes: IPT1 [YDR072C]
   Evidence: PMID 18296751, 9368028

63. inositolphosphotransferase (PI (1-18:0, 2-18:1) MIPC-C (C26)), EC 2.-.-.-
   mannosylinositol phosphorylceramide C (C26) [Golgi] + 1-phosphatidyl-1D-myo-inositol (1-18:0, 2-18:1) [Golgi membrane] -> inositol phosphomannosylinositol phosphoceramide C (C26) [Golgi] + diglyceride (1-18:0, 2-18:1) [Golgi membrane]
   Genes: IPT1 [YDR072C]
   Evidence: PMID 18296751, 9368028

64. inositolphosphotransferase (PI (1-18:1, 2-18:1) MIPC-C (C26)), EC 2.-.-.-
   mannosylinositol phosphorylceramide C (C26) [Golgi] + 1-phosphatidyl-1D-myo-inositol (1-18:1, 2-18:1) [Golgi membrane] -> inositol phosphomannosylinositol phosphoceramide C (C26) [Golgi] + diglyceride (1-18:1, 2-18:1) [Golgi membrane]
   Genes: IPT1 [YDR072C]
   Evidence: PMID 18296751, 9368028

65. inositolphosphotransferase (PI (1-16:0, 2-16:1) MIPC-D (C24)), EC 2.-.-.-
   mannosylinositol phosphorylceramide D (C24) [Golgi] + 1-phosphatidyl-1D-myo-inositol (1-16:0, 2-16:1) [Golgi membrane] -> inositol phosphomannosylinositol phosphoceramide D (C24) [Golgi] + diglyceride (1-16:0, 2-16:1) [Golgi membrane]
   Genes: IPT1 [YDR072C]
   Evidence: PMID 18296751, 9368028

66. inositolphosphotransferase (PI (1-16:1, 2-16:1) MIPC-D (C24)), EC 2.-.-.-
   mannosylinositol phosphorylceramide D (C24) [Golgi] + 1-phosphatidyl-1D-myo-inositol (1-16:1, 2-16:1) [Golgi membrane] -> inositol phosphomannosylinositol phosphoceramide D (C24) [Golgi] + diglyceride (1-16:1, 2-16:1) [Golgi membrane]
   Genes: IPT1 [YDR072C]
   Evidence: PMID 18296751, 9368028

67. inositolphosphotransferase (PI (1-18:0, 2-16:1) MIPC-D (C24)), EC 2.-.-.-
   mannosylinositol phosphorylceramide D (C24) [Golgi] + 1-phosphatidyl-1D-myo-inositol (1-18:0, 2-16:1) [Golgi membrane] -> inositol phosphomannosylinositol phosphoceramide D (C24) [Golgi] + diglyceride (1-18:0, 2-16:1) [Golgi membrane]
   Genes: IPT1 [YDR072C]
   Evidence: PMID 18296751, 9368028

68. inositolphosphotransferase (PI (1-18:1, 2-16:1) MIPC-D (C24)), EC 2.-.-.-
   mannosylinositol phosphorylceramide D (C24) [Golgi] + 1-phosphatidyl-1D-myo-inositol (1-18:1, 2-16:1) [Golgi membrane] -> inositol phosphomannosylinositol phosphoceramide D (C24) [Golgi] + diglyceride (1-18:1, 2-16:1) [Golgi membrane]
   Genes: IPT1 [YDR072C]
   Evidence: PMID 18296751, 9368028

69. inositolphosphotransferase (PI (1-16:0, 2-18:1) MIPC-D (C24)), EC 2.-.-.-
   mannosylinositol phosphorylceramide D (C24) [Golgi] + 1-phosphatidyl-1D-myo-inositol (1-16:0, 2-18:1) [Golgi membrane] -> inositol phosphomannosylinositol phosphoceramide D (C24) [Golgi] + diglyceride (1-16:0, 2-18:1) [Golgi membrane]
   Genes: IPT1 [YDR072C]
   Evidence: PMID 18296751, 9368028

70. inositolphosphotransferase (PI (1-16:1, 2-18:1) MIPC-D (C24)), EC 2.-.-.-
   mannosylinositol phosphorylceramide D (C24) [Golgi] + 1-phosphatidyl-1D-myo-inositol (1-16:1, 2-18:1) [Golgi membrane] -> inositol phosphomannosylinositol phosphoceramide D (C24) [Golgi] + diglyceride (1-16:1, 2-18:1) [Golgi membrane]
   Genes: IPT1 [YDR072C]
   Evidence: PMID 18296751, 9368028

71. inositolphosphotransferase (PI (1-18:0, 2-18:1) MIPC-D (C24)), EC 2.-.-.-
   mannosylinositol phosphorylceramide D (C24) [Golgi] + 1-phosphatidyl-1D-myo-inositol (1-18:0, 2-18:1) [Golgi membrane] -> inositol phosphomannosylinositol phosphoceramide D (C24) [Golgi] + diglyceride (1-18:0, 2-18:1) [Golgi membrane]
   Genes: IPT1 [YDR072C]
   Evidence: PMID 18296751, 9368028

72. inositolphosphotransferase (PI (1-18:1, 2-18:1) MIPC-D (C24)), EC 2.-.-.-
   mannosylinositol phosphorylceramide D (C24) [Golgi] + 1-phosphatidyl-1D-myo-inositol (1-18:1, 2-18:1) [Golgi membrane] -> inositol phosphomannosylinositol phosphoceramide D (C24) [Golgi] + diglyceride (1-18:1, 2-18:1) [Golgi membrane]
   Genes: IPT1 [YDR072C]
   Evidence: PMID 18296751, 9368028

73. inositolphosphotransferase (PI (1-16:0, 2-16:1) MIPC-D (C26)), EC 2.-.-.-
   mannosylinositol phosphorylceramide D (C26) [Golgi] + 1-phosphatidyl-1D-myo-inositol (1-16:0, 2-16:1) [Golgi membrane] -> inositol phosphomannosylinositol phosphoceramide D (C26) [Golgi] + diglyceride (1-16:0, 2-16:1) [Golgi membrane]
   Genes: IPT1 [YDR072C]
   Evidence: PMID 18296751, 9368028

74. inositolphosphotransferase (PI (1-16:1, 2-16:1) MIPC-D (C26)), EC 2.-.-.-
   mannosylinositol phosphorylceramide D (C26) [Golgi] + 1-phosphatidyl-1D-myo-inositol (1-16:1, 2-16:1) [Golgi membrane] -> inositol phosphomannosylinositol phosphoceramide D (C26) [Golgi] + diglyceride (1-16:1, 2-16:1) [Golgi membrane]
   Genes: IPT1 [YDR072C]
   Evidence: PMID 18296751, 9368028

75. inositolphosphotransferase (PI (1-18:0, 2-16:1) MIPC-D (C26)), EC 2.-.-.-
   mannosylinositol phosphorylceramide D (C26) [Golgi] + 1-phosphatidyl-1D-myo-inositol (1-18:0, 2-16:1) [Golgi membrane] -> inositol phosphomannosylinositol phosphoceramide D (C26) [Golgi] + diglyceride (1-18:0, 2-16:1) [Golgi membrane]
   Genes: IPT1 [YDR072C]
   Evidence: PMID 18296751, 9368028

76. inositolphosphotransferase (PI (1-18:1, 2-16:1) MIPC-D (C26)), EC 2.-.-.-
   mannosylinositol phosphorylceramide D (C26) [Golgi] + 1-phosphatidyl-1D-myo-inositol (1-18:1, 2-16:1) [Golgi membrane] -> inositol phosphomannosylinositol phosphoceramide D (C26) [Golgi] + diglyceride (1-18:1, 2-16:1) [Golgi membrane]
   Genes: IPT1 [YDR072C]
   Evidence: PMID 18296751, 9368028

77. inositolphosphotransferase (PI (1-16:0, 2-18:1) MIPC-D (C26)), EC 2.-.-.-
   mannosylinositol phosphorylceramide D (C26) [Golgi] + 1-phosphatidyl-1D-myo-inositol (1-16:0, 2-18:1) [Golgi membrane] -> inositol phosphomannosylinositol phosphoceramide D (C26) [Golgi] + diglyceride (1-16:0, 2-18:1) [Golgi membrane]
   Genes: IPT1 [YDR072C]
   Evidence: PMID 18296751, 9368028

78. inositolphosphotransferase (PI (1-16:1, 2-18:1) MIPC-D (C26)), EC 2.-.-.-
   mannosylinositol phosphorylceramide D (C26) [Golgi] + 1-phosphatidyl-1D-myo-inositol (1-16:1, 2-18:1) [Golgi membrane] -> inositol phosphomannosylinositol phosphoceramide D (C26) [Golgi] + diglyceride (1-16:1, 2-18:1) [Golgi membrane]
   Genes: IPT1 [YDR072C]
   Evidence: PMID 18296751, 9368028

79. inositolphosphotransferase (PI (1-18:0, 2-18:1) MIPC-D (C26)), EC 2.-.-.-
   mannosylinositol phosphorylceramide D (C26) [Golgi] + 1-phosphatidyl-1D-myo-inositol (1-18:0, 2-18:1) [Golgi membrane] -> inositol phosphomannosylinositol phosphoceramide D (C26) [Golgi] + diglyceride (1-18:0, 2-18:1) [Golgi membrane]
   Genes: IPT1 [YDR072C]
   Evidence: PMID 18296751, 9368028

80. inositolphosphotransferase (PI (1-18:1, 2-18:1) MIPC-D (C26)), EC 2.-.-.-
   mannosylinositol phosphorylceramide D (C26) [Golgi] + 1-phosphatidyl-1D-myo-inositol (1-18:1, 2-18:1) [Golgi membrane] -> inositol phosphomannosylinositol phosphoceramide D (C26) [Golgi] + diglyceride (1-18:1, 2-18:1) [Golgi membrane]
   Genes: IPT1 [YDR072C]
   Evidence: PMID 18296751, 9368028